Metabolic pathways - Candidatus Pelagibacter ubique (part 4 of 5)
KEGG pathway pub01100
Organism: Candidatus Pelagibacter ubique (Prokaryotes > Bacteria > Alphaproteobacteria > Pelagibacter)
Genes are placed on KEGG's reference pathway by orthology. The organism may not use every step.
Only part of this genome's gene assignments is listed here.

GDP-DDmanHep biosynthesis, sedoheptulose-7P => GDP-DDmanHep (module M01028, partly present):
4. D-glycero-alpha-D-manno-Heptose 1-phosphate <=> GDP-D-glycero-alpha-D-manno-heptose. Reaction R09772.

Zeaxanthin biosynthesis, lycopene => beta-carotene => zeaxanthin (module M01045, partly present):
1. Lycopene <=> gamma-Carotene (R05341, EC 5.5.1.19). Catalysed by lycopene beta-cyclase: crtY (SAR11_0122).
2. gamma-Carotene <=> beta-Carotene (R03824, EC 5.5.1.19). Catalysed by lycopene beta-cyclase: crtY.
3. beta-Carotene => beta-Cryptoxanthin. Reaction R07558.
4. beta-Cryptoxanthin => Zeaxanthin. Reaction R07559.

Further reactions:
(S)-3-Hydroxyhexadecanoyl-CoA <=> 3-Oxopalmitoyl-CoA. (S)-3-Hydroxyhexadecanoyl-CoA + NAD+ <=> 3-Oxopalmitoyl-CoA + NADH + H+ (R04737, EC 1.1.1.35). Catalysed by 3-hydroxyacyl-CoA dehydrogenase: fadB (SAR11_1333).
(S)-3-Hydroxytetradecanoyl-CoA <=> 3-Oxotetradecanoyl-CoA. (S)-3-Hydroxytetradecanoyl-CoA + NAD+ <=> 3-Oxotetradecanoyl-CoA + NADH (R04739, EC 1.1.1.35). Catalysed by 3-hydroxyacyl-CoA dehydrogenase: fadB.
(S)-3-Hydroxydodecanoyl-CoA <=> 3-Oxododecanoyl-CoA. (S)-3-Hydroxydodecanoyl-CoA + NAD+ <=> 3-Oxododecanoyl-CoA + NADH + H+ (R04741, EC 1.1.1.35). Catalysed by 3-hydroxyacyl-CoA dehydrogenase: fadB.
(S)-Hydroxydecanoyl-CoA <=> 3-Oxodecanoyl-CoA. (S)-Hydroxydecanoyl-CoA + NAD+ <=> 3-Oxodecanoyl-CoA + NADH + H+ (R04743, EC 1.1.1.35). Catalysed by 3-hydroxyacyl-CoA dehydrogenase: fadB.
(S)-3-Hydroxyoctanoyl-CoA <=> 3-Oxooctanoyl-CoA. (S)-3-Hydroxyoctanoyl-CoA + NAD+ <=> 3-Oxooctanoyl-CoA + NADH + H+ (R04745, EC 1.1.1.35). Catalysed by 3-hydroxyacyl-CoA dehydrogenase: fadB.
(S)-Hydroxyhexanoyl-CoA <=> 3-Oxohexanoyl-CoA. (S)-Hydroxyhexanoyl-CoA + NAD+ <=> 3-Oxohexanoyl-CoA + NADH + H+ (R04748, EC 1.1.1.35). Catalysed by 3-hydroxyacyl-CoA dehydrogenase: fadB.
3-Oxohexanoyl-CoA <=> Butanoyl-CoA + Acetyl-CoA. Acetyl-CoA + Butanoyl-CoA <=> CoA + 3-Oxohexanoyl-CoA (R01177, EC 2.3.1.9). Catalysed by acetyl-CoA C-acetyltransferase: thlA (SAR11_0428).
(S)-3-Hydroxybutanoyl-CoA <=> Acetoacetyl-CoA. (S)-3-Hydroxybutanoyl-CoA + NAD+ <=> Acetoacetyl-CoA + NADH + H+ (R01975, EC 1.1.1.35). Catalysed by 3-hydroxyacyl-CoA dehydrogenase: fadB.
Acetoacetyl-CoA <=> Acetyl-CoA. 2 Acetyl-CoA <=> CoA + Acetoacetyl-CoA (R00238, EC 2.3.1.9). Catalysed by acetyl-CoA C-acetyltransferase: thlA.
Propenoyl-CoA <=> Propanoyl-CoA. Propanoyl-CoA + NADP+ <=> Propenoyl-CoA + NADPH + H+ (R00919, EC 1.3.1.-). Catalysed by acrylyl-CoA reductase (NADPH): yhdH (SAR11_1244).
2-Hydroxy-2,4-pentadienoate <=> 4-Hydroxy-2-oxopentanoate. 2-Hydroxy-2,4-pentadienoate + H2O <=> 4-Hydroxy-2-oxopentanoate (R02601, EC 4.2.1.80). Catalysed by 2-keto-4-pentenoate hydratase: SAR11_0854.
Phosphoenolpyruvate <=> Oxaloacetate. Orthophosphate + Oxaloacetate <=> H2O + Phosphoenolpyruvate + CO2 (R00345, EC 4.1.1.31). Catalysed by phosphoenolpyruvate carboxylase: ppc (SAR11_0780).
2-Oxoglutarate <=> L-Glutamate. L-Glutamate + NADP+ + H2O <=> 2-Oxoglutarate + Ammonia + NADPH + H+ (R00248, EC 1.4.1.13, 1.4.1.3). Catalysed by glutamate dehydrogenase (NAD(P)+): gdhA (SAR11_1187); glutamate synthase (NADPH) large chain: gltB (SAR11_0434); glutamate synthase (NADPH) small chain: gltD (SAR11_0433).
S-Adenosylmethioninamine <=> 5'-Methylthioadenosine. S-Adenosylmethioninamine + Putrescine <=> 5'-Methylthioadenosine + Spermidine (R01920, EC 2.5.1.16). Catalysed by spermidine synthase: speE (SAR11_1211).
5'-Methylthioadenosine <=> 5-Methylthio-D-ribose. 5'-Methylthioadenosine + H2O <=> Adenine + 5-Methylthio-D-ribose (R01401, EC 3.2.2.9). Catalysed by adenosylhomocysteine nucleosidase: pfs (SAR11_1212).
5'-Methylthioadenosine <=> S-Methyl-5-thio-D-ribose 1-phosphate. 5'-Methylthioadenosine + Orthophosphate <=> Adenine + S-Methyl-5-thio-D-ribose 1-phosphate (R01402, EC 2.4.2.28). Catalysed by purine-nucleoside/S-methyl-5'-thioadenosine phosphorylase / adenosine deaminase: SAR11_0093.
5-Oxopentanoate <=> Glutarate. 5-Oxopentanoate + NAD+ + H2O <=> Glutarate + NADH + H+ (R02401, EC 1.2.1.20). Catalysed by succinate-semialdehyde dehydrogenase / glutarate-semialdehyde dehydrogenase: gabD (SAR11_0766).
Glutarate + 2-Oxoglutarate <=> (S)-2-Hydroxyglutarate + Succinate. Glutarate + 2-Oxoglutarate + Oxygen <=> (S)-2-Hydroxyglutarate + Succinate + CO2 (R12216, EC 1.14.11.64). Catalysed by glutarate dioxygenase: gab (SAR11_1354).
Delta1-Piperideine-2-carboxylate <=> L-Pipecolate. L-Pipecolate + NADP+ <=> Delta1-Piperideine-2-carboxylate + NADPH + H+ (R02203, EC 1.5.1.21). Catalysed by delta1-piperideine-2-carboxylate reductase: yiaK (SAR11_0966).
Hydrogenobyrinate a,c diamide <=> Cob(II)yrinate a,c diamide. Hydrogenobyrinate a,c diamide + Cobalt ion + ATP + H2O <=> Cob(II)yrinate a,c diamide + Orthophosphate + ADP + H+ (R05227, EC 6.6.1.2). Catalysed by cobaltochelatase CobS: cobS (SAR11_0449); cobaltochelatase CobT: cobT (SAR11_0448).
2-Phosphoglycolate <=> Glycolate. 2-Phosphoglycolate + H2O <=> Glycolate + Orthophosphate (R01334, EC 3.1.3.18). Catalysed by phosphoglycolate phosphatase: gph (SAR11_1153).
Glycolate + Oxygen <=> Glyoxylate + Hydrogen peroxide (R00475, EC 1.1.3.15). Catalysed by glycolate dehydrogenase FAD-linked subunit: glcD (SAR11_0278); glycolate dehydrogenase FAD-binding subunit: glcE (SAR11_0277); glycolate dehydrogenase iron-sulfur subunit: glcF (SAR11_0276).
D-Glycerate <=> 3-Phospho-D-glycerate. ATP + D-Glycerate <=> ADP + 3-Phospho-D-glycerate (R01514, EC 2.7.1.31). Catalysed by D-glycerate 3-kinase: SAR11_0638.
Guanosine <=> alpha-D-Ribose 1-phosphate. Guanosine + Orthophosphate <=> Guanine + alpha-D-Ribose 1-phosphate (R02147, EC 2.4.2.1). Catalysed by purine-nucleoside/S-methyl-5'-thioadenosine phosphorylase / adenosine deaminase: SAR11_0093.
1-Deoxy-D-xylulose 5-phosphate + Iminoglycine + Thiocarboxy-[sulfur-carrier protein] <=> 2-[(2R,5Z)-2-Carboxy-4-methylthiazol-5(2H)-ylidene]ethyl phosphate. 1-Deoxy-D-xylulose 5-phosphate + Iminoglycine + Thiocarboxy-[sulfur-carrier protein] <=> 2-[(2R,5Z)-2-Carboxy-4-methylthiazol-5(2H)-ylidene]ethyl phosphate + Sulfur-carrier protein + 2 H2O (R10247, EC 2.8.1.10). Catalysed by thiazole synthase: thiG (SAR11_0730).
Demethylmenaquinol <=> Menaquinol. Demethylmenaquinol + S-Adenosyl-L-methionine <=> Menaquinol + S-Adenosyl-L-homocysteine (R09736, EC 2.1.1.163). Catalysed by demethylmenaquinone methyltransferase / 2-methoxy-6-polyprenyl-1,4-benzoquinol methylase: ubiE.
UDP-glucose <=> UDP-glucuronate. UDP-glucose + H2O + 2 NAD+ <=> UDP-glucuronate + 2 NADH + 2 H+ (R00286, EC 1.1.1.22). Catalysed by UDPglucose 6-dehydrogenase: ugd (SAR11_1086).
Coproporphyrin III <=> Fe-coproporphyrin III. Fe-coproporphyrin III + 2 H+ <=> Coproporphyrin III + Fe2+ (R11329, EC 4.99.1.9). Catalysed by protoporphyrin/coproporphyrin ferrochelatase: hemH.
L-Leucine <=> 4-Methyl-2-oxopentanoate. L-Leucine + 2-Oxoglutarate <=> 4-Methyl-2-oxopentanoate + L-Glutamate (R01090, EC 2.6.1.42). Catalysed by branched-chain amino acid aminotransferase: ilvE.
Oxaloacetate <=> L-Aspartate. L-Aspartate + 2-Oxoglutarate <=> Oxaloacetate + L-Glutamate (R00355, EC 2.6.1.1). Catalysed by aspartate aminotransferase: aatA (SAR11_0080).
N-Acetyl-L-citrulline <=> L-Citrulline. N-Acetyl-L-citrulline + H2O <=> Acetate + L-Citrulline (R09107, EC 3.5.1.16). Catalysed by acetylornithine deacetylase: argE.
Anthraniloyl-CoA <=> 2-Methylquinolin-4-ol. Anthraniloyl-CoA + 2 Malonyl-CoA <=> 2-Methylquinolin-4-ol + 3 CO2 + 3 CoA (R12049, EC 2.3.1.-). Catalysed by acyl carrier protein: acpP (SAR11_0708).
Indoleglycerol phosphate <=> Indole. Indoleglycerol phosphate <=> Indole + D-Glyceraldehyde 3-phosphate (R02340, EC 4.2.1.20). Catalysed by tryptophan synthase alpha chain: trpA; tryptophan synthase beta chain: trpB.
Acetate <=> Acetyl-CoA. ATP + Acetate + CoA <=> AMP + Diphosphate + Acetyl-CoA (R00235, EC 6.2.1.1). Catalysed by acetyl-CoA synthetase: acsA (SAR11_0314).
5,10-Methylenetetrahydrofolate <=> 5-Methyltetrahydrofolate. 5-Methyltetrahydrofolate + NAD+ <=> 5,10-Methylenetetrahydrofolate + NADH + H+ (R07168, EC 1.5.1.54). Catalysed by methylenetetrahydrofolate reductase (NADH): metF (SAR11_1264).
Adenosine <=> Inosine. Adenosine + H2O <=> Inosine + Ammonia (R01560, EC 3.5.4.4). Catalysed by purine-nucleoside/S-methyl-5'-thioadenosine phosphorylase / adenosine deaminase: SAR11_0093.
Inosine <=> Hypoxanthine. Inosine + Orthophosphate <=> Hypoxanthine + alpha-D-Ribose 1-phosphate (R01863, EC 2.4.2.1). Catalysed by purine-nucleoside/S-methyl-5'-thioadenosine phosphorylase / adenosine deaminase: SAR11_0093.
2-trans,6-trans-Farnesal <=> Farnesoic acid. 2-trans,6-trans-Farnesal + NAD+ + H2O <=> Farnesoic acid + NADH + H+ (R08146, EC 1.2.1.3). Catalysed by aldehyde dehydrogenase (NAD+): SAR11_0862, SAR11_1328.
Maleic acid <=> Fumarate (R01087, EC 5.2.1.1). Catalysed by maleate isomerase: SAR11_1339.
S-Adenosyl-L-homocysteine <=> S-Ribosyl-L-homocysteine. S-Adenosyl-L-homocysteine + H2O <=> S-Ribosyl-L-homocysteine + Adenine (R00194, EC 3.2.2.9). Catalysed by adenosylhomocysteine nucleosidase: pfs.
Ammonia <=> L-Glutamine. ATP + L-Glutamate + Ammonia <=> ADP + Orthophosphate + L-Glutamine (R00253, EC 6.3.1.2). Catalysed by glutamine synthetase: glnA (SAR11_0747), SAR11_1305, glnT (SAR11_1316).
(2R)-3-Sulfolactate <=> 3-Sulfopyruvate. (2R)-3-Sulfolactate + NAD+ <=> 3-Sulfopyruvate + NADH + H+ (R07136, EC 1.1.1.37). Catalysed by malate dehydrogenase: mdh.
Sedoheptulose 7-phosphate <=> D-glycero-beta-D-manno-Heptose 7-phosphate (R05645, EC 5.3.1.28). Catalysed by D-sedoheptulose 7-phosphate isomerase: gmhA.
D-glycero-beta-D-manno-Heptose 1,7-bisphosphate <=> D-glycero-beta-D-manno-Heptose 1-phosphate. D-glycero-beta-D-manno-Heptose 1,7-bisphosphate + H2O <=> D-glycero-beta-D-manno-Heptose 1-phosphate + Orthophosphate (R05647, EC 3.1.3.82). Catalysed by D-glycero-D-manno-heptose 1,7-bisphosphate phosphatase: gmhB.
L-Tyrosine <=> 3-(4-Hydroxyphenyl)pyruvate. L-Tyrosine + 2-Oxoglutarate <=> 3-(4-Hydroxyphenyl)pyruvate + L-Glutamate (R00734, EC 2.6.1.1, 2.6.1.9). Catalysed by aspartate aminotransferase: aatA; histidinol-phosphate aminotransferase: hisC.
3-Oxopropanoate <=> Acetyl-CoA. 3-Oxopropanoate + CoA + NAD+ <=> Acetyl-CoA + CO2 + NADH + H+ (R00705, EC 1.2.1.18, 1.2.1.27). Catalysed by malonate-semialdehyde dehydrogenase (acetylating) / methylmalonate-semialdehyde dehydrogenase: mmsA (SAR11_0241).
3-Oxopropanoate <=> Acetyl-CoA. 3-Oxopropanoate + CoA + NADP+ <=> Acetyl-CoA + CO2 + NADPH + H+ (R00706, EC 1.2.1.18). Catalysed by malonate-semialdehyde dehydrogenase (acetylating) / methylmalonate-semialdehyde dehydrogenase: mmsA.
3-Aminopropanal <=> beta-Alanine. 3-Aminopropanal + NAD+ + H2O <=> beta-Alanine + NADH + H+ (R00904, EC 1.2.1.3). Catalysed by aldehyde dehydrogenase (NAD+): SAR11_0862, SAR11_1328.
dTDP-glucose <=> dTDP-4-oxo-6-deoxy-D-glucose. dTDP-glucose <=> dTDP-4-oxo-6-deoxy-D-glucose + H2O (R06513, EC 4.2.1.46). Catalysed by dTDP-glucose 4,6-dehydratase: rfbB (SAR11_0541).
CDP-4-dehydro-6-deoxy-D-glucose <=> CDP-4-dehydro-3,6-dideoxy-D-glucose. CDP-4-dehydro-3,6-dideoxy-D-glucose + NAD+ + H2O <=> CDP-4-dehydro-6-deoxy-D-glucose + NADH + H+ (R03391, EC 1.17.1.1). Catalysed by CDP-4-dehydro-6-deoxyglucose reductase, E1: SAR11_1014.
CDP-4-dehydro-6-deoxy-D-glucose <=> CDP-4-dehydro-3,6-dideoxy-D-glucose. CDP-4-dehydro-3,6-dideoxy-D-glucose + NADP+ + H2O <=> CDP-4-dehydro-6-deoxy-D-glucose + NADPH + H+ (R03392, EC 1.17.1.1). Catalysed by CDP-4-dehydro-6-deoxyglucose reductase, E1: SAR11_1014.
1D-myo-Inositol 3-phosphate <=> myo-Inositol. 1D-myo-Inositol 3-phosphate + H2O <=> myo-Inositol + Orthophosphate (R01187, EC 3.1.3.25). Catalysed by myo-inositol-1(or 4)-monophosphatase: suhB (SAR11_0581).
N4-Acetylaminobutanal <=> 4-Acetamidobutanoate. N4-Acetylaminobutanal + NAD+ + H2O <=> 4-Acetamidobutanoate + NADH + H+ (R05050, EC 1.2.1.3). Catalysed by aldehyde dehydrogenase (NAD+): SAR11_0862, SAR11_1328.
gamma-Glutamyl-gamma-aminobutyraldehyde <=> 4-(L-gamma-Glutamylamino)butanoate. gamma-Glutamyl-gamma-aminobutyraldehyde + NAD+ + H2O <=> 4-(L-gamma-Glutamylamino)butanoate + NADH + H+ (R07417, EC 1.2.1.99). Catalysed by 4-(gamma-glutamylamino)butanal dehydrogenase: aldH (SAR11_0796).
gamma-Glutamyl-gamma-aminobutyraldehyde <=> 4-(L-gamma-Glutamylamino)butanoate. gamma-Glutamyl-gamma-aminobutyraldehyde + NADP+ + H2O <=> 4-(L-gamma-Glutamylamino)butanoate + NADPH + H+ (R07418, EC 1.2.1.99). Catalysed by 4-(gamma-glutamylamino)butanal dehydrogenase: aldH.
L-Arginine <=> Guanidinoacetate. L-Arginine + Glycine <=> L-Ornithine + Guanidinoacetate (R00565, EC 2.1.4.1). Catalysed by glycine amidinotransferase: gatM (SAR11_0688).
Adenylyl sulfate <=> 3'-Phosphoadenylyl sulfate. ATP + Adenylyl sulfate <=> ADP + 3'-Phosphoadenylyl sulfate (R00509, EC 2.7.1.25). Catalysed by adenylylsulfate kinase: cysC (SAR11_1262).
UDP-alpha-D-galactose <=> UDP-glucose. UDP-glucose <=> UDP-alpha-D-galactose (R00291, EC 5.1.3.2). Catalysed by UDP-glucose 4-epimerase: galE (SAR11_0569), rfaD (SAR11_0572).
Adenylyl sulfate <=> Sulfite. AMP + Sulfite + FAD <=> Adenylyl sulfate + FADH2 (R08553, EC 1.8.99.2). Catalysed by adenylylsulfate reductase, subunit A: aprA (SAR11_0837); adenylylsulfate reductase, subunit B: aprB (SAR11_0836).
1-Acyl-sn-glycerol 3-phosphate <=> Phosphatidate. Phosphatidate + CoA <=> 1-Acyl-sn-glycerol 3-phosphate + Acyl-CoA (R02241, EC 2.3.1.51). Catalysed by 1-acyl-sn-glycerol-3-phosphate acyltransferase: plsC (SAR11_0412).
dTDP-4-dehydro-beta-L-rhamnose <=> dTDP-L-rhamnose. dTDP-L-rhamnose + NADP+ <=> dTDP-4-dehydro-beta-L-rhamnose + NADPH + H+ (R02777, EC 1.1.1.133). Catalysed by dTDP-4-dehydrorhamnose reductase: SAR11_0526.
2,5-Dioxopentanoate <=> 2-Oxoglutarate. 2,5-Dioxopentanoate + NADP+ + H2O <=> 2-Oxoglutarate + NADPH + H+ (R00264, EC 1.2.1.3). Catalysed by aldehyde dehydrogenase (NAD+): SAR11_0862, SAR11_1328.
(S)-1-Pyrroline-5-carboxylate <=> L-Proline. L-Proline + NAD+ <=> (S)-1-Pyrroline-5-carboxylate + NADH + H+ (R01248, EC 1.5.1.2). Catalysed by pyrroline-5-carboxylate reductase: SAR11_1353.
Ectoine <=> N(alpha)-Acetyl-L-2,4-diaminobutyrate. Ectoine + H2O <=> N(alpha)-Acetyl-L-2,4-diaminobutyrate (R09800, EC 3.5.4.44). Catalysed by ectoine hydrolase: y4tM (SAR11_1338).
delta-Carotene <=> alpha-Carotene (R06962, EC 5.5.1.19). Catalysed by lycopene beta-cyclase: crtY.
Prephenate <=> Phenylpyruvate. Prephenate <=> Phenylpyruvate + H2O + CO2 (R01373, EC 4.2.1.51, 4.2.1.91). Catalysed by cyclohexadienyl dehydratase: pheC (SAR11_1068); prephenate dehydratase: pheA (SAR11_0506).
Phenylpyruvate <=> L-Phenylalanine. L-Phenylalanine + 2-Oxoglutarate <=> Phenylpyruvate + L-Glutamate (R00694, EC 2.6.1.1, 2.6.1.9). Catalysed by aspartate aminotransferase: aatA; histidinol-phosphate aminotransferase: hisC.
Prephenate <=> 3-(4-Hydroxyphenyl)pyruvate. Prephenate + NAD+ <=> 3-(4-Hydroxyphenyl)pyruvate + CO2 + NADH + H+ (R01728, EC 1.3.1.12). Catalysed by cyclohexadieny/prephenate dehydrogenase: tyrA (SAR11_0215).
Succinate semialdehyde <=> Succinate. Succinate semialdehyde + NAD+ + H2O <=> Succinate + NADH + H+ (R00713, EC 1.2.1.16). Catalysed by succinate-semialdehyde dehydrogenase / glutarate-semialdehyde dehydrogenase: gabD.
Succinate semialdehyde <=> Succinate. Succinate semialdehyde + NADP+ + H2O <=> Succinate + NADPH + H+ (R00714, EC 1.2.1.16, 1.2.1.79). Catalysed by succinate-semialdehyde dehydrogenase / glutarate-semialdehyde dehydrogenase: gabD.
L-Arogenate <=> L-Tyrosine. L-Arogenate + NAD+ <=> L-Tyrosine + CO2 + NADH + H+ (R00732, EC 1.3.1.43). Catalysed by cyclohexadieny/prephenate dehydrogenase: tyrA.
L-Arogenate <=> L-Phenylalanine. L-Arogenate <=> L-Phenylalanine + H2O + CO2 (R00691, EC 4.2.1.51, 4.2.1.91). Catalysed by cyclohexadienyl dehydratase: pheC; prephenate dehydratase: pheA.
Betaine <=> N,N-Dimethylglycine. Betaine + L-Homocysteine <=> N,N-Dimethylglycine + L-Methionine (R02821, EC 2.1.1.5). Catalysed by betaine-homocysteine S-methyltransferase: bhmT (SAR11_1173).
L-Ornithine <=> Putrescine. L-Ornithine <=> Putrescine + CO2 (R00670, EC 4.1.1.17). Catalysed by ornithine decarboxylase: speC (SAR11_0204).
D-Glucose 1-phosphate <=> D-Glucose 6-phosphate (R08639, EC 5.4.2.2). Catalysed by phosphomannomutase / phosphoglucomutase: manB.
Hexadecanoic acid <=> Palmitoyl-CoA. ATP + Hexadecanoic acid + CoA <=> AMP + Palmitoyl-CoA + Diphosphate (R01280, EC 6.2.1.3). Catalysed by long-chain-fatty-acid---CoA ligase: faa1 (SAR11_0422).
Ubiquinone + NADH + H+ => Ubiquinol + NAD+. Ubiquinone + NADH + H+ + 4 H+ <=> Ubiquinol + NAD+ + 4 H+ (R11945, EC 7.1.1.2). Catalysed by NADH-quinone oxidoreductase subunit A: nuoA (SAR11_0883); NADH-quinone oxidoreductase subunit B: nuoB (SAR11_0884); NADH-quinone oxidoreductase subunit C: nuoC (SAR11_0885); NADH-quinone oxidoreductase subunit D: nuoD (SAR11_0886); NADH-quinone oxidoreductase subunit E: nuoE (SAR11_0887); NADH-quinone oxidoreductase subunit F: fdsB (SAR11_0680), nuoF (SAR11_0888); NADH-quinone oxidoreductase subunit G: nuoG (SAR11_0889); NADH-quinone oxidoreductase subunit H: nuoH (SAR11_0890); NADH-quinone oxidoreductase subunit I: nuoI (SAR11_0891); NADH-quinone oxidoreductase subunit J: nuoJ (SAR11_0892); NADH-quinone oxidoreductase subunit K: nuoK (SAR11_0893); NADH-quinone oxidoreductase subunit L: nuoL (SAR11_0894); NADH-quinone oxidoreductase subunit M: nuoM (SAR11_0896); NADH-quinone oxidoreductase subunit N: nuoN (SAR11_0897).
D-Ribose 5-phosphate <=> 5-Phospho-alpha-D-ribose 1-diphosphate. ATP + D-Ribose 5-phosphate <=> AMP + 5-Phospho-alpha-D-ribose 1-diphosphate (R01049, EC 2.7.6.1). Catalysed by ribose-phosphate pyrophosphokinase: prsA (SAR11_0094).
2-Oxoadipate <=> Glutaryl-CoA. 2-Oxoadipate + CoA + NAD+ <=> Glutaryl-CoA + CO2 + NADH + H+ (R01933, EC 1.2.1.-). Catalysed by dihydrolipoyl dehydrogenase: pdhD; 2-oxoglutarate dehydrogenase E2 component (dihydrolipoamide succinyltransferase): sucB.
Malonyl-[acyl-carrier protein] + Hexadecanoyl-[acp] <=> 3-Oxostearoyl-[acp]. Hexadecanoyl-[acp] + Malonyl-[acyl-carrier protein] <=> 3-Oxostearoyl-[acp] + Acyl-carrier protein + CO2 (R07762, EC 2.3.1.41). Catalysed by 3-oxoacyl-[acyl-carrier-protein] synthase I: fabB.
3-Oxostearoyl-[acp] <=> (3R)-3-Hydroxyoctadecanoyl-[acyl-carrier protein]. 3-Oxostearoyl-[acp] + NADPH + H+ <=> (3R)-3-Hydroxyoctadecanoyl-[acyl-carrier protein] + NADP+ (R07763, EC 1.1.1.100). Catalysed by 3-oxoacyl-[acyl-carrier protein] reductase: SAR11_0531, fabG.
(3R)-3-Hydroxyoctadecanoyl-[acyl-carrier protein] <=> (2E)-Octadecenoyl-[acp]. (3R)-3-Hydroxyoctadecanoyl-[acyl-carrier protein] <=> (2E)-Octadecenoyl-[acp] + H2O (R07764, EC 2.3.1.-, 4.2.1.-). Catalysed by 3-hydroxyacyl-[acyl-carrier-protein] dehydratase: fabZ.
(2E)-Octadecenoyl-[acp] <=> Octadecanoyl-[acyl-carrier protein]. (2E)-Octadecenoyl-[acp] + NADH + H+ <=> Octadecanoyl-[acyl-carrier protein] + NAD+ (R07765, EC 1.3.1.9). Catalysed by enoyl-[acyl-carrier protein] reductase I: fabI.
Retinol <=> Retinal. Retinol + NAD+ <=> Retinal + NADH + H+ (R02124, EC 1.1.1.1). Catalysed by S-(hydroxymethyl)glutathione dehydrogenase / alcohol dehydrogenase: SAR11_0529.
CoA <=> Acyl-carrier protein. CoA + Apo-[acyl-carrier protein] <=> Adenosine 3',5'-bisphosphate + Acyl-carrier protein (R01625, EC 2.7.8.7). Catalysed by holo-[acyl-carrier protein] synthase: acpS (SAR11_1055).
3-Oxopropanoate <=> beta-Alanine. L-Alanine + 3-Oxopropanoate <=> Pyruvate + beta-Alanine (R00907, EC 2.6.1.18). Catalysed by beta-alanine--pyruvate transaminase: bioA (SAR11_0808).
L-Glutamate <=> L-Glutamine. L-Glutamine + H2O <=> L-Glutamate + Ammonia (R00256, EC 3.5.1.2, 6.3.5.5). Catalysed by carbamoyl-phosphate synthase large subunit: carB; carbamoyl-phosphate synthase small subunit: carA; phosphoribosylformylglycinamidine synthase subunit PurQ / glutaminase: purQ.
2-Oxoglutarate <=> L-Glutamate. 2 L-Glutamate + NADP+ <=> L-Glutamine + 2-Oxoglutarate + NADPH + H+ (R00114, EC 1.4.1.13). Catalysed by glutamate synthase (NADPH) large chain: gltB; glutamate synthase (NADPH) small chain: gltD.
2-Oxoglutarate <=> L-Glutamate. L-Glutamate + NAD+ + H2O <=> 2-Oxoglutarate + Ammonia + NADH + H+ (R00243, EC 1.4.1.3). Catalysed by glutamate dehydrogenase (NAD(P)+): gdhA.
(4R)-4-Hydroxy-2-oxoglutarate <=> L-erythro-4-Hydroxyglutamate. L-erythro-4-Hydroxyglutamate + 2-Oxoglutarate <=> (4R)-4-Hydroxy-2-oxoglutarate + L-Glutamate (R05052, EC 2.6.1.1). Catalysed by aspartate aminotransferase: aatA.
Glyoxylate <=> Glycolate. Glycolate + Acceptor <=> Glyoxylate + Reduced acceptor (R00476, EC 1.1.99.14). Catalysed by glycolate dehydrogenase FAD-linked subunit: glcD; glycolate dehydrogenase FAD-binding subunit: glcE; glycolate dehydrogenase iron-sulfur subunit: glcF.
Glycine <=> L-Threonine. L-Threonine <=> Glycine + Acetaldehyde (R00751, EC 4.1.2.48). Catalysed by threonine aldolase: SAR11_0689.
L-Aspartate <=> D-Aspartate (R00491, EC 5.1.1.13). Catalysed by aspartate racemase: racX (SAR11_1277).
Pyruvate <=> (S)-Lactate. (S)-Lactate + 2 Ferricytochrome c <=> Pyruvate + 2 Ferrocytochrome c + 2 H+ (R00196, EC 1.1.2.3). Catalysed by L-lactate dehydrogenase (cytochrome): ildD (SAR11_0280).
Acetate <=> Acetyl adenylate. ATP + Acetate <=> Diphosphate + Acetyl adenylate (R00316, EC 6.2.1.1). Catalysed by acetyl-CoA synthetase: acsA.
Acetyl adenylate <=> Acetyl-CoA. Acetyl adenylate + CoA <=> AMP + Acetyl-CoA (R00236, EC 6.2.1.1). Catalysed by acetyl-CoA synthetase: acsA.
Acetaldehyde <=> Acetate. Acetaldehyde + NAD+ + H2O <=> Acetate + NADH + H+ (R00710, EC 1.2.1.3). Catalysed by aldehyde dehydrogenase (NAD+): SAR11_0862, SAR11_1328.
Acetaldehyde <=> Acetate. Acetaldehyde + NADP+ + H2O <=> Acetate + NADPH + H+ (R00711, EC 1.2.1.-). Catalysed by aldehyde dehydrogenase: aldA (SAR11_0756).
alpha-D-Ribose 1,2-cyclic phosphate 5-phosphate <=> D-Ribose 1,5-bisphosphate. alpha-D-Ribose 1,2-cyclic phosphate 5-phosphate + H2O <=> D-Ribose 1,5-bisphosphate (R10205, EC 3.1.4.55). Catalysed by phosphoribosyl 1,2-cyclic phosphate phosphodiesterase: SAR11_1003.
Pyruvate <=> Acetyl-CoA. Pyruvate + CoA + NAD+ <=> Acetyl-CoA + CO2 + NADH + H+ (R00209, EC 1.2.1.104). Catalysed by pyruvate dehydrogenase E1 component: aceE (SAR11_0429); dihydrolipoyl dehydrogenase: pdhD; pyruvate dehydrogenase E2 component (dihydrolipoyllysine-residue acetyltransferase): aceF (SAR11_0430).
Pyruvate <=> L-Cysteine. L-Cysteine + H2O <=> Hydrogen sulfide + Pyruvate + Ammonia (R00782, EC 4.4.1.13). Catalysed by cysteine-S-conjugate beta-lyase: metC.
L-Cystine <=> Thiocysteine. L-Cystine + H2O <=> Pyruvate + Ammonia + Thiocysteine (R02408, EC 4.4.1.13). Catalysed by cysteine-S-conjugate beta-lyase: metC.
L-Cysteate <=> 3-Sulfopyruvate. L-Cysteate + 2-Oxoglutarate <=> 3-Sulfopyruvate + L-Glutamate (R02433, EC 2.6.1.1). Catalysed by aspartate aminotransferase: aatA.
D-Alanine <=> D-Alanyl-D-alanine. ATP + 2 D-Alanine <=> ADP + Orthophosphate + D-Alanyl-D-alanine (R01150, EC 6.3.2.4). Catalysed by D-alanine-D-alanine ligase: ddlB (SAR11_0021).
Pyruvate <=> Mercaptopyruvate. Mercaptopyruvate + Thioredoxin <=> Hydrogen sulfide + Pyruvate + Thioredoxin disulfide (R03105, EC 2.8.1.2). Catalysed by thiosulfate/3-mercaptopyruvate sulfurtransferase: sseA (SAR11_0189).
3-Sulfinylpyruvate <=> 3-Sulfino-L-alanine. 3-Sulfino-L-alanine + 2-Oxoglutarate <=> 3-Sulfinylpyruvate + L-Glutamate (R02619, EC 2.6.1.1). Catalysed by aspartate aminotransferase: aatA.
Sulfoacetaldehyde <=> Acetyl phosphate. Sulfoacetaldehyde + Orthophosphate <=> Acetyl phosphate + Sulfite (R05651, EC 2.3.3.15). Catalysed by sulfoacetaldehyde acetyltransferase: SAR11_0844.
Mercaptopyruvate <=> L-Cysteine. L-Cysteine + 2-Oxoglutarate <=> Mercaptopyruvate + Glutamate (R00896, EC 2.6.1.1). Catalysed by aspartate aminotransferase: aatA.
2-Oxoglutarate <=> Succinyl-CoA. 2-Oxoglutarate + CoA + NAD+ <=> Succinyl-CoA + CO2 + NADH + H+ (R08549, EC 1.2.1.105). Catalysed by 2-oxoglutarate dehydrogenase E1 component: sucA; dihydrolipoyl dehydrogenase: pdhD; 2-oxoglutarate dehydrogenase E2 component (dihydrolipoamide succinyltransferase): sucB.
D-Glutamate <=> D-Glutamine. D-Glutamine + H2O <=> D-Glutamate + Ammonia (R01579, EC 3.5.1.2). Catalysed by phosphoribosylformylglycinamidine synthase subunit PurQ / glutaminase: purQ.
(S)-3-Hydroxyisobutyrate <=> (S)-Methylmalonate semialdehyde. (S)-3-Hydroxyisobutyrate + NAD+ <=> (S)-Methylmalonate semialdehyde + NADH + H+ (R05066, EC 1.1.1.31). Catalysed by 3-hydroxyisobutyrate dehydrogenase: SAR11_0863.
(S)-Methylmalonate semialdehyde <=> Propanoyl-CoA. (S)-Methylmalonate semialdehyde + CoA + NAD+ <=> Propanoyl-CoA + CO2 + NADH + H+ (R00935, EC 1.2.1.27). Catalysed by malonate-semialdehyde dehydrogenase (acetylating) / methylmalonate-semialdehyde dehydrogenase: mmsA.
(S)-Methylmalonate semialdehyde <=> Methylmalonate. (S)-Methylmalonate semialdehyde + NAD+ + H2O <=> Methylmalonate + NADH + H+ (R03869, EC 1.2.1.3). Catalysed by aldehyde dehydrogenase (NAD+): SAR11_0862, SAR11_1328.
(S)-Methylmalonate semialdehyde <=> L-3-Aminoisobutanoate. L-Alanine + (S)-Methylmalonate semialdehyde <=> Pyruvate + L-3-Aminoisobutanoate (R04187, EC 2.6.1.18). Catalysed by beta-alanine--pyruvate transaminase: bioA.
Itaconate <=> Itaconyl-CoA. ATP + Itaconate + CoA <=> ADP + Orthophosphate + Itaconyl-CoA (R02404, EC 6.2.1.5). Catalysed by succinyl-CoA synthetase alpha subunit: sucD; succinyl-CoA synthetase beta subunit: sucC.
dGTP <=> dGMP. dGTP + H2O <=> dGMP + Diphosphate (R01855, EC 3.6.1.-). Catalysed by XTP/dITP diphosphohydrolase: SAR11_0370.
dGTP <=> Deoxyguanosine. dGTP + H2O <=> Deoxyguanosine + Triphosphate (R01856, EC 3.1.5.1). Catalysed by dGTPase: dgtP (SAR11_0969).
Folinic acid <=> 5,10-Methenyltetrahydrofolate. ATP + Folinic acid + H+ <=> ADP + Orthophosphate + 5,10-Methenyltetrahydrofolate (R02301, EC 6.3.3.2). Catalysed by 5-formyltetrahydrofolate cyclo-ligase: SAR11_0590.
Tetrahydrofolate <=> 10-Formyltetrahydrofolate. L-Methionyl-tRNA + 10-Formyltetrahydrofolate <=> Tetrahydrofolate + N-Formylmethionyl-tRNA (R03940, EC 2.1.2.9). Catalysed by methionyl-tRNA formyltransferase: fmt (SAR11_0457).
Tetrahydrofolate <=> 5,10-Methenyltetrahydrofolate. 5'-Phosphoribosylglycinamide + 5,10-Methenyltetrahydrofolate + H2O <=> 5'-Phosphoribosyl-N-formylglycinamide + Tetrahydrofolate (R04326, EC 2.1.2.2). Catalysed by phosphoribosylglycinamide formyltransferase 1: purN.
L-Methionine <=> Methanethiol. O-Acetyl-L-homoserine + Methanethiol <=> L-Methionine + Acetate (R00651, EC 2.5.1.49). Catalysed by O-acetylhomoserine (thiol)-lyase: metY (SAR11_1030).
Thiosulfate <=> Sulfite. Thiosulfate + Cyanide ion <=> Sulfite + Thiocyanate (R01931, EC 2.8.1.1). Catalysed by thiosulfate/3-mercaptopyruvate sulfurtransferase: sseA.
Adenosine <=> Adenine. Adenosine + Orthophosphate <=> Adenine + alpha-D-Ribose 1-phosphate (R01561, EC 2.4.2.1). Catalysed by purine-nucleoside/S-methyl-5'-thioadenosine phosphorylase / adenosine deaminase: SAR11_0093.
AMP <=> Adenine. AMP + Diphosphate <=> Adenine + 5-Phospho-alpha-D-ribose 1-diphosphate (R00190, EC 2.4.2.7). Catalysed by adenine phosphoribosyltransferase: apt (SAR11_1213).
dADP <=> dAMP. ATP + dAMP <=> ADP + dADP (R01547, EC 2.7.4.3). Catalysed by adenylate kinase: adk.
1-(5'-Phosphoribosyl)-5-amino-4-imidazolecarboxamide <=> 5-Amino-4-imidazolecarboxyamide. 1-(5'-Phosphoribosyl)-5-amino-4-imidazolecarboxamide + Diphosphate <=> 5-Amino-4-imidazolecarboxyamide + 5-Phospho-alpha-D-ribose 1-diphosphate (R04378, EC 2.4.2.7). Catalysed by adenine phosphoribosyltransferase: apt.
Dimethylallyl diphosphate <=> tRNA containing 6-isopentenyladenosine. Dimethylallyl diphosphate + tRNA adenine <=> Diphosphate + tRNA containing 6-isopentenyladenosine (R01122, EC 2.5.1.75). Catalysed by tRNA dimethylallyltransferase: miaA (SAR11_0004).
D-Fructose <=> D-Fructose 6-phosphate. ATP + D-Fructose <=> ADP + D-Fructose 6-phosphate (R00760, EC 2.7.1.4). Catalysed by fructokinase: yajF (SAR11_0768).
D-Fructose 1-phosphate <=> Glycerone phosphate. D-Fructose 1-phosphate <=> Glycerone phosphate + D-Glyceraldehyde (R02568, EC 4.1.2.13). Catalysed by fructose-bisphosphate aldolase, class I: fbaB.
CTP <=> CMP. CTP + H2O <=> CMP + Diphosphate (R00515, EC 3.6.1.-). Catalysed by nucleoside triphosphate pyrophosphatase: orfE (SAR11_0342).
CDP <=> CMP. ATP + CMP <=> ADP + CDP (R00512, EC 2.7.4.25). Catalysed by CMP/dCMP kinase: cmk (SAR11_0493).
dCTP <=> dUTP. dCTP + H2O <=> dUTP + Ammonia (R02325, EC 3.5.4.13). Catalysed by dCTP deaminase: dcd (SAR11_0472).
dUDP <=> dUMP. ATP + dUMP <=> ADP + dUDP (R02098, EC 2.7.4.9). Catalysed by dTMP kinase: tmk.
L-Serine <=> 5,10-Methylenetetrahydromethanopterin. L-Serine + 5,6,7,8-Tetrahydromethanopterin <=> 5,10-Methylenetetrahydromethanopterin + Glycine + H2O (R09099, EC 2.1.2.1). Catalysed by glycine hydroxymethyltransferase: glyA.
D-Glycerate <=> 2-Hydroxy-3-oxopropanoate. D-Glycerate + NAD+ <=> 2-Hydroxy-3-oxopropanoate + NADH + H+ (R01745, EC 1.1.1.60). Catalysed by 2-hydroxy-3-oxopropionate reductase: gnd (SAR11_0778).
D-Glycerate <=> 2-Hydroxy-3-oxopropanoate. D-Glycerate + NADP+ <=> 2-Hydroxy-3-oxopropanoate + NADPH + H+ (R01747, EC 1.1.1.60). Catalysed by 2-hydroxy-3-oxopropionate reductase: gnd.
N-Acetyl-D-glucosamine <=> N-Acetyl-alpha-D-glucosamine 1-phosphate. N-Acetyl-D-glucosamine + ATP <=> N-Acetyl-alpha-D-glucosamine 1-phosphate + ADP (R08968, EC 2.7.1.162, 2.7.1.-). Catalysed by N-acetylmuramate 1-kinase: SAR11_0195.
Chitobiose <=> N-Acetyl-D-glucosamine. Chitobiose + H2O <=> 2 N-Acetyl-D-glucosamine (R00022, EC 3.2.1.52). Catalysed by beta-N-acetylhexosaminidase: SAR11_0972.
Uroporphyrinogen I <=> Coproporphyrinogen I. Uroporphyrinogen I <=> Coproporphyrinogen I + 4 CO2 (R04972, EC 4.1.1.37). Catalysed by uroporphyrinogen decarboxylase: hemE.
Heme <=> Heme O. Heme + H2O + trans,trans-Farnesyl diphosphate <=> Heme O + Diphosphate (R07411, EC 2.5.1.141). Catalysed by heme o synthase: ctaB (SAR11_0133).
Heme O <=> Heme A. Heme O + H2O + 2 Acceptor <=> Heme A + 2 Reduced acceptor (R07412, EC 1.17.99.9). Catalysed by heme a synthase: coxW (SAR11_1031).
